A KEGG organism pathway
Organism: Arthrobacter sp. PAMC25284 (Prokaryotes > Bacteria > Actinomycetota > Arthrobacter)
Genes are placed on KEGG's reference pathway by orthology. The organism may not use every step.
Only part of this genome's gene assignments is listed here.

## Reactions
2-Deoxy-5-keto-D-gluconic acid => 2-Deoxy-5-keto-D-gluconic acid 6-phosphate. 2-Deoxy-5-keto-D-gluconic acid + ATP <=> 2-Deoxy-5-keto-D-gluconic acid 6-phosphate + ADP (R05661, EC 2.7.1.92). Catalysed by 5-dehydro-2-deoxygluconokinase: iolC (KY499_08415), iolC (KY499_13725).

This pathway is Inositol phosphate metabolism - Arthrobacter sp. PAMC25284.
KEGG pathway artc00562
Class: Metabolism > Carbohydrate metabolism
